AGORA2 Acinetobacter baumannii AB TG2026: Exchange/demand reaction
Organism: Acinetobacter baumannii AB TG2026
159 reactions and 110 genes.

reaction | equation | compartment | EC | gene rule | PMID
DM_atp_c_: Demand for ATP, Cytosolic | ATP + H2O -> ADP + H+ + phosphate | cytosol | - | - | -
dreplication: DNA replication | -> DNA replication | cytosol | - | B774_RS0106500 and B774_RS0112345 and B774_RS0106505 and B774_RS0117160 and B774_RS0106660 and B774_RS0104975 and unknown gene and B774_RS0108500 and B774_RS0108870 and unknown gene and B774_RS0120455 and B774_RS0121840 and B774_RS0108855 and B774_RS0115560 and unknown gene and B774_RS0108860 and B774_RS0106435 and B774_RS0106445 and B774_RS0112840 and B774_RS0111105 and unknown genes and (B774_RS0103175 or B774_RS0103185 or B774_RS0118675) | -
pbiosynthesis: Protein biosynthesis | -> Protein biosynthesis | cytosol | - | B774_RS0100955 and B774_RS0100510 and B774_RS0100940 and B774_RS0113595 and B774_RS0113170 and B774_RS0109695 and B774_RS0118090 and B774_RS0100545 and B774_RS0100535 and B774_RS0100570 and B774_RS0101025 and B774_RS0100560 and B774_RS0100525 and B774_RS0112130 and B774_RS0100505 and B774_RS0113110 and B774_RS0113600 and B774_RS0109455 and B774_RS0113130 and B774_RS0100585 and B774_RS0100500 and B774_RS0114175 and B774_RS0115520 and B774_RS0101850 and B774_RS0113105 and unknown gene and B774_RS0121150 and B774_RS0117715 and B774_RS0106525 and (B774_RS0114185 or B774_RS0109890) and B774_RS0100515 and B774_RS0112390 and B774_RS0115865 and B774_RS0100620 and B774_RS0112670 and B774_RS0100610 and B774_RS0115335 and B774_RS0100580 and B774_RS0112395 and B774_RS0100960 and B774_RS0112850 and B774_RS0109460 and B774_RS0113590 and B774_RS0100305 and B774_RS0100635 and B774_RS0108850 and B774_RS0100530 and unknown gene and B774_RS0114870 and (B774_RS0100550 or B774_RS0114500) and B774_RS0112135 and B774_RS0108920 and B774_RS0100080 and B774_RS0100615 and B774_RS0100625 and B774_RS0118105 and (B774_RS0115660 or B774_RS0119215) and B774_RS0100590 and B774_RS0100085 and B774_RS0100300 and B774_RS0116480 and B774_RS0100565 and B774_RS0111305 and B774_RS0118310 and B774_RS0113135 and B774_RS0100595 and B774_RS0109450 and B774_RS0100520 and B774_RS0114180 and B774_RS0117875 and B774_RS0100600 and B774_RS0100540 and B774_RS0113080 and B774_RS0106340 and B774_RS0100575 and B774_RS0107560 and (B774_RS0114505 or B774_RS0100555) | -
rtranscription: RNA transcription | -> RNA transcription | cytosol | - | B774_RS0115405 and unknown gene and B774_RS0116320 and unknown gene and B774_RS0118100 and B774_RS0100890 and B774_RS0108845 and B774_RS0100630 and B774_RS0113610 and unknown gene and (B774_RS0104620 or B774_RS0117855) and B774_RS0113605 and B774_RS0107640 | -
Boundary reactions, cytosol, leaves the system: 4-Hydroxy-benzyl alcohol; 5-deoxyribose; 5-Methylthio-D-ribose; S-Adenosyl-4-methylthio-2-oxobutanoate; Sodium; Biotin; 5-Deoxyadenosine; [ThiS protein].
Boundary reactions, extracellular space, both ways: 2-Hydroxyphenylacetate; 4-Aminobutanoate; 4-hydroxyphenylacetate; 7-Aminoclonazepam; Malonate; L-cysteate(1-); Acetate; Acetoacetate; Acetaldehyde; N-acetyl-D-glucosamine; Adenine; Adenosylcobalamin; 2-Oxoglutarate; D-alanine; L-alanine; L-alanyl-L-aspartate; L-alanyl-L-glutamine; L-alanyl-L-glutamate; L-alanylglycine; L-alanyl-L-histidine; L-alanyl-L-leucine; L-alanyl-L-threonine; Allantoin; 7-Amino Nitrozepam; Arbutin; L-arginine; L-aspartate; (R)-3-hydroxybutyrate; Butyrate; butanesulfonate; calcium(2+); Cob(I)alamin; Cob(II)alamin; Cadmium; L-cysteinylglycine; Chloramphenicol; Choline; Citrate; Chloride; Carbon dioxide; Co2+; cytosine; Cu2+; Cyanate; Clonazepam; ethanesulfonate; Ethanol; Fe2+; Fe3+; Ferrichrome; D-Fructose; Fumarate; D-Galactonate; galactitol; D-Glucosamine; glycolaldehyde; D-glucose; L-glutamate; Glycine; Glycyl-L-asparagine; Glycyl-L-aspartate; glycine betaine; Gly-Cys; Glycyl-L-glutamine; Glycyl-L-glutamate; Glycylleucine; Glycyl-L-methionine; Glycylphenylalanine; Glycylproline; Glycyl-L-tyrosine; proton; Water; Hexadecanoate (n-C16:0); hexanesulfonate; Hg2+; L-histidine; Hypoxanthine; L-isoleucine; Isethionic acid; potassium; D-lactate; L-lactate; L-leucine; L-lysine; L-malate; Maltose; D-Mannose; methanol; D-Methionine; L-methionine; L-methionyl-L-alanine; L-methionine-R-sulfoxide; L-Methionine Sulfoxide; magnesium; Mn2+; D-Mannitol; 3-(n-Morpholino)Propanesulfonic Acid; Menaquinone 8; methanesulfonate; Sodium; Nicotinate; Nitrosochloramphenicol; Ammonium; NMN; Nitrite; Nitrate; Nitrazepam, Benzalin, Neozepam; O2; octadecanoate (n-C18:0); Ornithine; oxalate(2-); phenylacetate; Lead; L-phenylalanine; Protoheme; keto-phenylpyruvate; hydrogenphosphate; Pimelate; (R)-Pantothenate; Diphosphate; L-proline; Putrescine; Riboflavin; Salicin; D-glucitol; D-serine; L-serine; sulfate; Spermidine; Succinate; Sucrose; sulfoacetate; Taurine; Thiamin; Trehalose; L-tryptophan; thiosulfate(2-); tetradecanoate (n-C14:0); L-tyrosine; uracil; Urea; L-valine; Xanthine; Zinc.
Boundary reactions, cytosol, both ways: Produced biomass; Sulfur; Thiocarboxy-[ThiS protein].